TRUNC_050 (petemeng/metagenomics-best-practices): glycolysis II (from fructose 6-phosphate)
Organism: an organism or community that the file does not name
16 reactions and 5 genes.

reaction | equation | compartment | EC | gene rule | PMID
2-phospho-D-glycerate hydro-lyase (phosphoenolpyruvate-forming) | 2-Phospho-D-glycerate ⇌ H2O + Phosphoenolpyruvate | cytosol | 4.2.1.11 | TRUNC_050__k141_16170_6 | -
ATP:pyruvate 2-O-phosphotransferase | H+ + ADP + Phosphoenolpyruvate → Pyruvate + ATP | cytosol | 2.7.1.40 | TRUNC_050__k141_55353_15 | -
GTP:pyruvate 2-O-phosphotransferase | H+ + Phosphoenolpyruvate + GDP → Pyruvate + GTP | cytosol | 2.7.1.40 | TRUNC_050__k141_55353_15 | -
CTP:pyruvate 2-O-phosphotransferase | H+ + Phosphoenolpyruvate + CDP → Pyruvate + CTP | cytosol | 2.7.1.40 | TRUNC_050__k141_55353_15 | -
UTP:pyruvate 2-O-phosphotransferase | H+ + UDP + Phosphoenolpyruvate → Pyruvate + UTP | cytosol | 2.7.1.40 | TRUNC_050__k141_55353_15 | -
ITP:pyruvate 2-O-phosphotransferase | H+ + Phosphoenolpyruvate + IDP → Pyruvate + ITP | cytosol | 2.7.1.40 | TRUNC_050__k141_55353_15 | -
dATP:pyruvate 2-O-phosphotransferase | H+ + Phosphoenolpyruvate + dADP → Pyruvate + dATP | cytosol | 2.7.1.40 | TRUNC_050__k141_55353_15 | -
dGTP:pyruvate 2-O-phosphotransferase | H+ + Phosphoenolpyruvate + dGDP → Pyruvate + dGTP | cytosol | 2.7.1.40 | TRUNC_050__k141_55353_15 | -
NTP:pyruvate O2-phosphotransferase | H+ + Phosphoenolpyruvate + NDP → Pyruvate + NTP | cytosol | 2.7.1.40 | TRUNC_050__k141_55353_15 | -
D-fructose-1,6-bisphosphate D-glyceraldehyde-3-phosphate-lyase (glycerone-phosphate-forming) | D-fructose-1,6-bisphosphate ⇌ Glycerone-phosphate + Glyceraldehyde3-phosphate | cytosol | 4.1.2.13 | TRUNC_050__k141_55353_16 | -
Sedoheptulose 1,7-bisphosphate D-glyceraldehyde-3-phosphate-lyase | Sedoheptulose 1,7-bisphosphate ⇌ Glycerone-phosphate + D-Erythrose4-phosphate | cytosol | 4.1.2.13 | TRUNC_050__k141_55353_16 | -
D-Fructose 1-phosphate D-glyceraldehyde-3-phosphate-lyase | D-fructose-1-phosphate ⇌ Glycerone-phosphate + D-Glyceraldehyde | cytosol | 4.1.2.13 | TRUNC_050__k141_55353_16 | -
beta-D-fructose-1,6-bisphosphate D-glyceraldehyde-3-phosphate-lyase (glycerone-phosphate-forming) | 1,6-di-O-phosphonato-beta-D-fructofuranose ⇌ Glycerone-phosphate + Glyceraldehyde3-phosphate | cytosol | 4.1.2.13 | TRUNC_050__k141_55353_16 | -
D-Glyceraldehyde-3-phosphate:NAD+ oxidoreductase(phosphorylating) | Phosphate + NAD + Glyceraldehyde3-phosphate ⇌ H+ + NADH + 1,3-Bisphospho-D-glycerate | cytosol | 1.2.1.12 | TRUNC_050__k141_55353_13 | -
ATP:3-phospho-D-glycerate 1-phosphotransferase | ATP + 3-Phosphoglycerate ⇌ ADP + 1,3-Bisphospho-D-glycerate | cytosol | 2.7.2.3 | TRUNC_050__k141_55353_14 | -
3-Phospho-D-erythronate hydro-lyase | 3-Phospho-D-erythronate ⇌ H2O + Phosphoenol-4-deoxy-3-tetrulosonate | cytosol | 4.2.1.11 | TRUNC_050__k141_16170_6 | -